AGORA2 Bacteroides sp 3 1 23: Terpenoid backbone biosynthesis
Organism: Bacteroides sp 3 1 23
10 reactions and 8 genes.

reaction | equation | compartment | EC | gene rule | PMID
DXPS: 1-deoxy-D-xylulose 5-phosphate synthase | Glyceraldehyde 3-phosphate + H+ + Pyruvate → CO2 + 1-deoxy-D-xylulose 5-phosphate | cytosol | 4.1.3.37 | 457390.3.1279.peg or 457390.3.1668.peg | -
DXPRIr: 1-deoxy-D-xylulose reductoisomerase, reversible | 1-deoxy-D-xylulose 5-phosphate + H+ + NADPH ⇌ 2-C-methyl-D-erythritol 4-phosphate + NADP+ | cytosol | 1.1.1.267 | 457390.3.peg.3575 | -
MEPCT: 2-C-methyl-D-erythritol 4-phosphate cytidylyltransferase | 2-C-methyl-D-erythritol 4-phosphate + CTP + H+ → 4-(cytidine 5-diphospho)-2-C-methyl-D-erythritol + Diphosphate | cytosol | 2.7.7.60 | 457390.3.peg.4033 | -
CDPMEK: 4-(cytidine 5-diphospho)-2-C-methyl-D-erythritol kinase | 4-(cytidine 5-diphospho)-2-C-methyl-D-erythritol + ATP → 2-phospho-4-(cytidine 5-diphospho)-2-C-methyl-D-erythritol + ADP + H+ | cytosol | 2.7.1.148 | 457390.3.peg.779 | -
MECDPS: 2-C-methyl-D-erythritol 2,4-cyclodiphosphate synthase | 2-phospho-4-(cytidine 5-diphospho)-2-C-methyl-D-erythritol → 2-C-methyl-D-erythritol 2,4-cyclodiphosphate + CMP | cytosol | 4.6.1.12 | 457390.3.peg.4006 | -
MECDPDH2: 2C-methyl-D-erythritol 2,4 cyclodiphosphate dehydratase | 2-C-methyl-D-erythritol 2,4-cyclodiphosphate + NADH → 1-hydroxy-2-methyl-2-(E)-butenyl 4-diphosphate + H2O + NAD+ | cytosol | 1.17.7.1 | 457390.3.peg.3050 | -
DMPPS: 1-hydroxy-2-methyl-2-(E)-butenyl 4-diphosphate reductase (dmpp) | 1-hydroxy-2-methyl-2-(E)-butenyl 4-diphosphate + H+ + NADH → Dimethylallyl diphosphate + H2O + NAD+ | cytosol | 1.17.1.2 | 457390.3.peg.3473 | -
DMPPS2r: 4-hydroxy-3-methylbut-2-enyl diphosphate reductase (NADP), reversible | 1-hydroxy-2-methyl-2-(E)-butenyl 4-diphosphate + H+ + NADPH ⇌ Dimethylallyl diphosphate + H2O + NADP+ | cytosol | 1.17.1.2 | 457390.3.peg.3473 | -
IPDPS: 1-hydroxy-2-methyl-2-(E)-butenyl 4-diphosphate reductase (ipdp) | 1-hydroxy-2-methyl-2-(E)-butenyl 4-diphosphate + H+ + NADH → H2O + Isopentenyl diphosphate + NAD+ | cytosol | 1.17.1.2 | 457390.3.peg.3473 | -
IPDPS2: isopentenyl-diphosphateNAD(P)+ oxidoreductase | 1-hydroxy-2-methyl-2-(E)-butenyl 4-diphosphate + H+ + NADPH → H2O + Isopentenyl diphosphate + NADP+ | cytosol | 1.17.1.2 | 457390.3.peg.3473 | -

Genes: 457390.3.peg.779, 457390.3.peg.3473, 457390.3.peg.3575, 457390.3.1279.peg, 457390.3.1668.peg, 457390.3.peg.3050, 457390.3.peg.4006, 457390.3.peg.4033